GCA_006742065.1 (dienerlab/2026_strain_course): N-acetyl-D-galactosamine degradation
Organism: an organism or community that the file does not name
5 reactions and 7 genes.

1. N-Acetyl-D-glucosamine-6-phosphate amidohydrolase, EC 3.5.1.25
   H2O + N-Acetyl-D-glucosamine 6-phosphate → Acetate + D-Glucosamine phosphate  (cytosol)
   Genes: AP019716_1_305 or AP019716_1_359
   KEGG R02059; MetaNetX MNXR95528

2. N-Acetyl-D-galactosamine 6-phosphate amidohydrolase, EC 3.5.1.25
   H2O + N-Acetyl-D-galactosamine 6-phosphate ⇌ Acetate + D-Galactosamine 6-phosphate  (cytosol)
   Genes: AP019716_1_305 or AP019716_1_359
   KEGG R05168; MetaNetX MNXR109369

3. rxn11877, EC 5.3.1.-
   H2O + D-Galactosamine 6-phosphate → H+ + NH3 + D-Tagatose 6-phosphate  (cytosol)
   Genes: AP019716_1_364
   KEGG R08365; MetaNetX MNXR99931

4. ATP:D-tagatose-6-phosphate 1-phosphotransferase, EC 2.7.1.11
   ATP + D-Tagatose 6-phosphate → H+ + ADP + D-Tagatose 1,6-biphosphate  (cytosol)
   Genes: AP019716_1_2609 or AP019716_1_3288
   KEGG R03236; MetaNetX MNXR102509

5. D-tagatose 1,6-bisphosphate D-glyceraldehyde-3-phosphate-lyase (glycerone-phosphate-forming), EC 4.1.2.40
   D-Tagatose 1,6-biphosphate ⇌ Glycerone-phosphate + Glyceraldehyde3-phosphate  (cytosol)
   Genes: AP019716_1_266 or AP019716_1_366
   KEGG R01069; MetaNetX MNXR104798